Ether lipid metabolism in Dechloromonas aromatica (strain RCB)
Subsystem of Path2Models BMID000000141399, a genome-scale metabolic model of Dechloromonas aromatica (strain RCB). It holds 5 reactions and 2 genes.
The model assigns no subsystems; reactions are grouped by the KEGG pathway of their KEGG reaction, so a group may be only a fragment of its pathway. Arrows are two-way because the pipeline did not curate directions.

reaction | equation | compartment | EC | gene rule | PMID
MNXR47457_i: Plasmanylcholine 2-acylhydrolase | 1-alkyl-sn-glycero-3-phosphocholine + fatty acid anion ⇌ 2-acyl-1-alkyl-sn-glycero-3-phosphocholine + H2O | intracellular | 3.1.1.4 | Daro_2090 | -
MNXR7814_i: Acyl-CoA:1-alkyl-sn-glycero-3-phosphocholine O-acyltransferase | 1-alkyl-sn-glycero-3-phosphocholine + acyl-CoA ⇌ CoA + 2-acyl-1-alkyl-sn-glycero-3-phosphocholine | intracellular | 2.3.1.23, 2.3.1.63 | Daro_2090 | -
MNXR36416_i: Plasmenylethanolamine 2-acylhydrolase | 1-(alk-1-enyl)-sn-glycero-3-phosphoethanolamine + fatty acid anion ⇌ 1-(alk-1-enyl)-2-acyl-sn-glycero-3-phosphoethanolamine + H2O | intracellular | 3.1.1.4 | Daro_2090 | -
MNXR17269_i: R07385 | H(+) + 1-(alk-1-enyl)-2-acyl-sn-glycero-3-phosphoethanolamine + H2O ⇌ ethanolamine + 2-Acyl-1-(1-alkenyl)-sn-glycero-3-phosphate | intracellular | 3.1.4.4 | Daro_0392 | -
MNXR26371_i: Acyl-CoA:1-alkenylglycerophosphoethanolamine O-acyltransferase | CoA + 1-(alk-1-enyl)-2-acyl-sn-glycero-3-phosphoethanolamine ⇌ acyl-CoA + 1-(alk-1-enyl)-sn-glycero-3-phosphoethanolamine | intracellular | 2.3.1.121 | Daro_2090 | -

Genes: Daro_2090, Daro_0392